Pathway: Metabolic pathways - Rhodococcus koreensis (part 8 of 12)
KEGG pathway rko01100
Organism: Rhodococcus koreensis (Prokaryotes > Bacteria > Actinomycetota > Rhodococcus)
Genes are placed on KEGG's reference pathway by orthology. The organism may not use every step.

Further reactions
- Glycerone <=> Glycerone phosphate. ATP + Glycerone <=> ADP + Glycerone phosphate (R01011, EC 2.7.1.29). Catalysed by triose/dihydroxyacetone kinase / FAD-AMP lyase (cyclizing): dhaL (JWS14_09475).
- Benzoyl-CoA <=> Cyclohexa-1,5-diene-1-carbonyl-CoA. Benzoyl-CoA + Reduced ferredoxin + 2 ATP + 2 H2O <=> Cyclohexa-1,5-diene-1-carbonyl-CoA + Oxidized ferredoxin + 2 Orthophosphate + 2 ADP (R02451, EC 1.3.7.8). Catalysed by benzoyl-CoA reductase subunit C: JWS14_14645; benzoyl-CoA reductase subunit B: JWS14_14650.
- sn-Glycerol 3-phosphate <=> 1-Acyl-sn-glycerol 3-phosphate. sn-Glycerol 3-phosphate + Acyl-CoA <=> 1-Acyl-sn-glycerol 3-phosphate + CoA (R00851, EC 2.3.1.15). Catalysed by glycerol-3-phosphate O-acyltransferase: JWS14_30925.
- 1-Acyl-sn-glycerol 3-phosphate <=> Phosphatidate. Phosphatidate + CoA <=> 1-Acyl-sn-glycerol 3-phosphate + Acyl-CoA (R02241, EC 2.3.1.51). Catalysed by 1-acyl-sn-glycerol-3-phosphate acyltransferase: JWS14_05790.
- 1,2-Diacyl-sn-glycerol <=> Triacylglycerol. Triacylglycerol + CoA <=> 1,2-Diacyl-sn-glycerol + Acyl-CoA (R02251, EC 2.3.1.20). Catalysed by wax synthase / diacylglycerol O-acyltransferase: JWS14_00940, JWS14_01080, JWS14_01160, JWS14_02795, JWS14_08230, JWS14_15560, JWS14_29585, JWS14_30930, JWS14_34425, JWS14_36090, JWS14_36270, JWS14_36945, JWS14_39095, JWS14_39160, JWS14_39700, JWS14_43985; diacylglycerol O-acyltransferase / trehalose O-mycolyltransferase / mycolyltransferase Ag85: JWS14_11515, JWS14_22195, JWS14_22200, JWS14_27385.
- (S)-beta-Tyrosyl-[pcp] <=> (S)-3-Chloro-beta-tyrosyl-[pcp]. (S)-beta-Tyrosyl-[pcp] + FADH2 + Cl- + Oxygen + H+ <=> (S)-3-Chloro-beta-tyrosyl-[pcp] + FAD + 2 H2O (R11368, EC 1.14.19.-). Catalysed by flavin reductase: JWS14_40485.
- 2,5-Dioxopentanoate <=> 2-Oxoglutarate. 2,5-Dioxopentanoate + NADP+ + H2O <=> 2-Oxoglutarate + NADPH + H+ (R00264, EC 1.2.1.26, 1.2.1.3). Catalysed by aldehyde dehydrogenase (NAD+): JWS14_00300, JWS14_03985, JWS14_08980, JWS14_10805, JWS14_14580, JWS14_16015, JWS14_16080, JWS14_16220, JWS14_16645, JWS14_20740, JWS14_25025, JWS14_25710, JWS14_25755, JWS14_28405, JWS14_38960, JWS14_41485, JWS14_41660, JWS14_42060, JWS14_44075, JWS14_44210, JWS14_44425; 2,5-dioxopentanoate dehydrogenase: JWS14_20360.
- Sedoheptulose 7-phosphate <=> D-glycero-alpha-D-manno-Heptose 7-phosphate (R09769, EC 5.3.1.28). Catalysed by D-sedoheptulose 7-phosphate isomerase: JWS14_25490.
- delta-Carotene <=> alpha-Carotene (R06962, EC 5.5.1.19). Catalysed by lycopene beta-cyclase: JWS14_37730.
- Prephenate <=> 3-(4-Hydroxyphenyl)pyruvate. Prephenate + NAD+ <=> 3-(4-Hydroxyphenyl)pyruvate + CO2 + NADH + H+ (R01728, EC 1.3.1.12). Catalysed by prephenate dehydrogenase: JWS14_22665.
- 4-Isopropylbenzaldehyde <=> p-Cumate. 4-Isopropylbenzaldehyde + NAD+ + H2O <=> p-Cumate + NADH + H+ (R05235, EC 1.2.1.29). Catalysed by p-cumic aldehyde dehydrogenase: JWS14_44130.
- Phthalate <=> cis-4,5-Dihydroxycyclohexa-1(6),2-diene-1,2-dicarboxylate. Phthalate + Oxygen + NADH + H+ <=> cis-4,5-Dihydroxycyclohexa-1(6),2-diene-1,2-dicarboxylate + NAD+ (R03630, EC 1.14.12.7). Catalysed by phthalate 4,5-dioxygenase: JWS14_40240.
- cis-4,5-Dihydroxycyclohexa-1(6),2-diene-1,2-dicarboxylate <=> 4,5-Dihydroxyphthalate. cis-4,5-Dihydroxycyclohexa-1(6),2-diene-1,2-dicarboxylate + NAD+ <=> 4,5-Dihydroxyphthalate + NADH + H+ (R05275, EC 1.3.1.64). Catalysed by phthalate 4,5-cis-dihydrodiol dehydrogenase: JWS14_17115.
- 3,4-Dihydroxyphthalate <=> 3,4-Dihydroxybenzoate. 3,4-Dihydroxyphthalate <=> 3,4-Dihydroxybenzoate + CO2 (R01634, EC 4.1.1.69). Catalysed by 3,4-dihydroxyphthalate decarboxylase: JWS14_17140.
- (R)-2-Aza-beta-tyrosyl-[pcp] <=> (R)-2-Aza-3-chloro-beta-tyrosyl-[pcp]. (R)-2-Aza-beta-tyrosyl-[pcp] + FADH2 + Cl- + Oxygen + H+ <=> (R)-2-Aza-3-chloro-beta-tyrosyl-[pcp] + FAD + 2 H2O (R11393, EC 1.14.19.-). Catalysed by flavin reductase: JWS14_40485.
- Dihydrolipoylprotein <=> Enzyme N6-(dihydrolipoyl)lysine. Dihydrolipoylprotein + Lipoyl-carrier protein E2 <=> Glycine cleavage system H + Enzyme N6-(dihydrolipoyl)lysine (R12432, EC 2.3.1.204). Catalysed by lipoyl-[GcvH]:protein N-lipoyltransferase: JWS14_04280.
- L-Arogenate <=> L-Phenylalanine. L-Arogenate <=> L-Phenylalanine + H2O + CO2 (R00691, EC 4.2.1.51). Catalysed by prephenate dehydratase: pheA.
- L-Glutamate 5-semialdehyde <=> L-Glutamate. L-Glutamate 5-semialdehyde + NADP+ + H2O <=> L-Glutamate + NADPH + H+ (R13148, EC 1.2.1.88). Catalysed by 1-pyrroline-5-carboxylate dehydrogenase: pruA (JWS14_24645), pruA (JWS14_25195), pruA (JWS14_32505).
- Nitrite <=> Ammonia. Ammonia + 3 NADP+ + 2 H2O <=> Nitrite + 3 NADPH + 3 H+ (R00789, EC 1.7.1.4). Catalysed by nitrite reductase [NAD(P)H] small subunit: JWS14_04525; nitrite reductase [NAD(P)H] large subunit: JWS14_04520.
- UDP-alpha-D-galactose <=> UDP-alpha-D-galactofuranose (R00505, EC 5.4.99.9). Catalysed by UDP-galactopyranose mutase: glf (JWS14_22170).
- Hexadecanoic acid <=> Palmitoyl-CoA. ATP + Hexadecanoic acid + CoA <=> AMP + Palmitoyl-CoA + Diphosphate (R01280, EC 6.2.1.3). Catalysed by long-chain-fatty-acid---CoA ligase: JWS14_00695, JWS14_02605, JWS14_05820, JWS14_07705, JWS14_07760, JWS14_09715, JWS14_11945, JWS14_12720, JWS14_13955, JWS14_17700, JWS14_20180, JWS14_20280, JWS14_20915, JWS14_32925, JWS14_41875, JWS14_43715, JWS14_43765, JWS14_43835, JWS14_45320, JWS14_45425, JWS14_46490, JWS14_47260, JWS14_47435.
- Ubiquinone + NADH + H+ => Ubiquinol + NAD+. Ubiquinone + NADH + H+ + 4 H+ <=> Ubiquinol + NAD+ + 4 H+ (R11945, EC 7.1.1.2). Catalysed by NADH-quinone oxidoreductase subunit A: JWS14_32295; NADH-quinone oxidoreductase subunit B: JWS14_32300; NADH-quinone oxidoreductase subunit C: JWS14_32305; NADH-quinone oxidoreductase subunit D: JWS14_32310; NADH-quinone oxidoreductase subunit E: nuoE (JWS14_32315); NADH-quinone oxidoreductase subunit F: nuoF (JWS14_32320); NADH-quinone oxidoreductase subunit G: JWS14_32325; NADH-quinone oxidoreductase subunit H: nuoH (JWS14_32330); NADH-quinone oxidoreductase subunit I: nuoI (JWS14_32335); NADH-quinone oxidoreductase subunit J: JWS14_32340; NADH-quinone oxidoreductase subunit K: nuoK (JWS14_32345); NADH-quinone oxidoreductase subunit L: nuoL (JWS14_32350); NADH-quinone oxidoreductase subunit M: JWS14_32355; NADH-quinone oxidoreductase subunit N: nuoN (JWS14_32360).
- D-Ribose 5-phosphate <=> 5-Phospho-alpha-D-ribose 1-diphosphate. ATP + D-Ribose 5-phosphate <=> AMP + 5-Phospho-alpha-D-ribose 1-diphosphate (R01049, EC 2.7.6.1). Catalysed by ribose-phosphate pyrophosphokinase: JWS14_31320.
- D-Ribose 5-phosphate + D-Glyceraldehyde 3-phosphate + L-Glutamine <=> Pyridoxal phosphate. D-Ribose 5-phosphate + D-Glyceraldehyde 3-phosphate + L-Glutamine <=> Pyridoxal phosphate + L-Glutamate + 3 H2O + Orthophosphate (R10089, EC 4.3.3.6). Catalysed by pyridoxal 5'-phosphate synthase pdxS subunit: pdxS (JWS14_37095); pyridoxal 5'-phosphate synthase pdxT subunit: pdxT (JWS14_37115).
- 2-Oxoadipate <=> Glutaryl-CoA. 2-Oxoadipate + CoA + NAD+ <=> Glutaryl-CoA + CO2 + NADH + H+ (R01933, EC 1.2.1.-). Catalysed by dihydrolipoyl dehydrogenase: lpdA; 2-oxoglutarate dehydrogenase E2 component (dihydrolipoamide succinyltransferase): JWS14_02570, JWS14_38605, JWS14_45280, JWS14_47150, JWS14_47830.
- 3-Dehydroshikimate <=> 3,4-Dihydroxybenzoate. 3-Dehydroshikimate <=> 3,4-Dihydroxybenzoate + H2O (R01627, EC 4.2.1.118). Catalysed by 3-dehydroshikimate dehydratase: JWS14_07045.
- Malonyl-[acyl-carrier protein] + Hexadecanoyl-[acp] <=> 3-Oxostearoyl-[acp]. Hexadecanoyl-[acp] + Malonyl-[acyl-carrier protein] <=> 3-Oxostearoyl-[acp] + Acyl-carrier protein + CO2 (R07762, EC 2.3.1.-). Catalysed by fatty acid synthase, bacteria type: JWS14_07340.
- 3-Oxostearoyl-[acp] <=> (3R)-3-Hydroxyoctadecanoyl-[acyl-carrier protein]. 3-Oxostearoyl-[acp] + NADPH + H+ <=> (3R)-3-Hydroxyoctadecanoyl-[acyl-carrier protein] + NADP+ (R07763, EC 1.1.1.100, 2.3.1.-). Catalysed by 3-oxoacyl-[acyl-carrier protein] reductase: JWS14_00290, fabG, JWS14_02710, JWS14_02720, JWS14_08295, JWS14_08765, JWS14_10845, JWS14_12160, JWS14_14305, JWS14_14980, JWS14_17030, JWS14_17710, JWS14_18440, JWS14_19005, JWS14_24195, JWS14_27070, JWS14_28490, JWS14_29430, JWS14_38840, JWS14_40220, JWS14_42115, JWS14_42390, JWS14_43850, JWS14_44160, JWS14_44795, JWS14_45010, JWS14_45970, JWS14_46055, JWS14_46125; fatty acid synthase, bacteria type: JWS14_07340.
- (3R)-3-Hydroxyoctadecanoyl-[acyl-carrier protein] <=> (2E)-Octadecenoyl-[acp]. (3R)-3-Hydroxyoctadecanoyl-[acyl-carrier protein] <=> (2E)-Octadecenoyl-[acp] + H2O (R07764, EC 2.3.1.-). Catalysed by fatty acid synthase, bacteria type: JWS14_07340.
- (2E)-Octadecenoyl-[acp] <=> Octadecanoyl-[acyl-carrier protein]. (2E)-Octadecenoyl-[acp] + NADH + H+ <=> Octadecanoyl-[acyl-carrier protein] + NAD+ (R07765, EC 2.3.1.-). Catalysed by fatty acid synthase, bacteria type: JWS14_07340.
- Retinol <=> Retinal. Retinol + NAD+ <=> Retinal + NADH + H+ (R02124, EC 1.1.1.1). Catalysed by alcohol dehydrogenase: JWS14_03915, JWS14_20945, JWS14_40310; S-(hydroxymethyl)glutathione dehydrogenase / alcohol dehydrogenase: JWS14_06250, JWS14_20680, JWS14_42700, JWS14_43045, JWS14_45605; alcohol dehydrogenase, propanol-preferring: JWS14_20945, JWS14_11240, JWS14_14230, adhP (JWS14_20600), JWS14_26305.
- CoA <=> Acyl-carrier protein. CoA + Apo-[acyl-carrier protein] <=> Adenosine 3',5'-bisphosphate + Acyl-carrier protein (R01625, EC 2.7.8.7). Catalysed by holo-[acyl-carrier protein] synthase: JWS14_07335, acpS (JWS14_31485); enterobactin synthetase component D / holo-[acyl-carrier protein] synthase: JWS14_35990.
- Acyl-carrier protein <=> Pantetheine 4'-phosphate. Acyl-carrier protein + H2O <=> Pantetheine 4'-phosphate + Apo-[acyl-carrier protein] (R01623, EC 3.1.4.14). Catalysed by [acyl-carrier-protein] phosphodiesterase: JWS14_35985.
- Pantetheine 4'-phosphate <=> Dephospho-CoA. Dephospho-CoA + H2O <=> Pantetheine 4'-phosphate + AMP (R03036, EC 3.6.1.9). Catalysed by nucleoside triphosphate diphosphatase: JWS14_31520.
- Hexadecanoyl-[acp] <=> Hexadecenoyl-[acyl-carrier protein]. Hexadecanoyl-[acp] + 2 Reduced ferredoxin + Oxygen + 2 H+ <=> Hexadecenoyl-[acyl-carrier protein] + 2 Oxidized ferredoxin + 2 H2O (R08161, EC 1.14.19.2). Catalysed by acyl-[acyl-carrier protein] desaturase: JWS14_11765, JWS14_26925, JWS14_32050.
- Hexadecanoyl-[acp] <=> Palmitoyl-CoA. Hexadecanoyl-[acp] + CoA <=> Palmitoyl-CoA + Acyl-carrier protein (R10700, EC 2.3.1.-). Catalysed by fatty acid synthase, bacteria type: JWS14_07340.
- Acetoacetyl-CoA <=> Acetoacetate. Succinyl-CoA + Acetoacetate <=> Succinate + Acetoacetyl-CoA (R00410, EC 2.8.3.5). Catalysed by 3-oxoacid CoA-transferase: JWS14_45945; 3-oxoacid CoA-transferase subunit A: JWS14_06865, JWS14_21295; 3-oxoacid CoA-transferase subunit B: JWS14_06860, JWS14_21290.
- Acetoacetyl-CoA <=> Acetoacetate. ATP + Acetoacetate + CoA <=> AMP + Diphosphate + Acetoacetyl-CoA (R01357, EC 6.2.1.16). Catalysed by acetoacetyl-CoA synthetase: JWS14_14270, JWS14_20515, JWS14_33250, JWS14_41595, JWS14_44055, JWS14_44315, JWS14_46950, JWS14_47905.
- Acetoacetyl-CoA <=> (S)-3-Hydroxybutanoyl-CoA. (S)-3-Hydroxybutanoyl-CoA + NADP+ <=> Acetoacetyl-CoA + NADPH + H+ (R01976, EC 1.1.1.157). Catalysed by 3-hydroxybutyryl-CoA dehydrogenase: JWS14_11085, JWS14_11525, JWS14_15055, JWS14_28045, JWS14_40210.
- (S)-3-Hydroxybutanoyl-CoA <=> (R)-3-Hydroxybutanoyl-CoA (R03276, EC 5.1.2.3). Catalysed by 3-hydroxyacyl-CoA dehydrogenase / enoyl-CoA hydratase / 3-hydroxybutyryl-CoA epimerase: JWS14_22910, JWS14_43825.
- (R)-3-Hydroxybutanoyl-CoA <=> Poly-beta-hydroxybutyrate. n (R)-3-Hydroxybutanoyl-CoA <=> Poly-beta-hydroxybutyrate + n CoA (R04254, EC 2.3.1.304). Catalysed by poly[(R)-3-hydroxyalkanoate] polymerase subunit PhaC: JWS14_17695, JWS14_20275, JWS14_20900, JWS14_23775, JWS14_24680, JWS14_27865.
- 3-Oxopropanoate <=> beta-Alanine. beta-Alanine + 2-Oxoglutarate <=> 3-Oxopropanoate + L-Glutamate (R00908, EC 2.6.1.19, 2.6.1.55). Catalysed by 4-aminobutyrate aminotransferase: JWS14_24510; 4-aminobutyrate aminotransferase / (S)-3-amino-2-methylpropionate transaminase / 5-aminovalerate transaminase: gabT; taurine---2-oxoglutarate transaminase: JWS14_24150.
- Propanoyl-CoA <=> Propanoyl phosphate. Propanoyl-CoA + Orthophosphate <=> Propanoyl phosphate + CoA (R00921, EC 2.3.1.8). Catalysed by phosphate acetyltransferase: pta.
- Propanoyl-CoA <=> 2-Methylacetoacetyl-CoA. Propanoyl-CoA + Acetyl-CoA <=> CoA + 2-Methylacetoacetyl-CoA (R00927, EC 2.3.1.16). Catalysed by acetyl-CoA acyltransferase: JWS14_16260, JWS14_25325, JWS14_25915, JWS14_31810, JWS14_38930, JWS14_44380, JWS14_02715, JWS14_11955, JWS14_13775, JWS14_14495, JWS14_16285, JWS14_17960, JWS14_21630, JWS14_30365, JWS14_36935, JWS14_43115, JWS14_43625, JWS14_44165, JWS14_46470.
- Propanoyl-CoA <=> Enzyme N6-(S-propyldihydrolipoyl)lysine. Propanoyl-CoA + Enzyme N6-(dihydrolipoyl)lysine <=> CoA + Enzyme N6-(S-propyldihydrolipoyl)lysine (R10998, EC 2.3.1.168). Catalysed by 2-oxoisovalerate dehydrogenase E2 component (dihydrolipoyl transacylase): JWS14_08105, JWS14_16910, JWS14_17585, JWS14_42315.
- 2-Chloro-3-oxoadipate <=> 2,5-Dichloro-4-oxohex-2-enedioate. 2,5-Dichloro-4-oxohex-2-enedioate + 2 NADH + 2 H+ <=> 2-Chloro-3-oxoadipate + Hydrochloric acid + 2 NAD+ (R06848, EC 1.3.1.32). Catalysed by maleylacetate reductase: JWS14_29275, JWS14_41635.
- 2,5-Dichloro-4-oxohex-2-enedioate <=> 2,5-Dichloro-carboxymethylenebut-2-en-4-olide. 2,5-Dichloro-carboxymethylenebut-2-en-4-olide + H2O <=> 2,5-Dichloro-4-oxohex-2-enedioate (R06835, EC 3.1.1.45). Catalysed by carboxymethylenebutenolidase: JWS14_01925, JWS14_11825, JWS14_20085.
- Fumarate <=> L-Aspartate. L-Aspartate <=> Fumarate + Ammonia (R00490, EC 4.3.1.1). Catalysed by aspartate ammonia-lyase: JWS14_15445, aspA (JWS14_19485), JWS14_24070, JWS14_24750.
- L-Glutamate <=> L-Glutamine. L-Glutamine + H2O <=> L-Glutamate + Ammonia (R00256, EC 3.5.1.2, 6.3.5.5). Catalysed by glutaminase: glsA (JWS14_16635), glsA (JWS14_29455), glsA (JWS14_36880); carbamoyl-phosphate synthase large subunit: carB; carbamoyl-phosphate synthase small subunit: carA; phosphoribosylformylglycinamidine synthase subunit PurQ / glutaminase: purQ.
- L-Glutamate <=> D-Glutamate (R00260, EC 5.1.1.3). Catalysed by glutamate racemase: JWS14_33010.
- 2-Oxoglutarate <=> L-Glutamate. 2 L-Glutamate + NADP+ <=> L-Glutamine + 2-Oxoglutarate + NADPH + H+ (R00114, EC 1.4.1.13). Catalysed by glutamate synthase (NADPH) large chain: gltB, JWS14_09110; glutamate synthase (NADPH) small chain: JWS14_05245, JWS14_20055.
- L-Glutamate <=> (S)-1-Pyrroline-5-carboxylate. (S)-1-Pyrroline-5-carboxylate + NAD+ + 2 H2O <=> L-Glutamate + NADH + H+ (R00707, EC 1.2.1.88). Catalysed by 1-pyrroline-5-carboxylate dehydrogenase: pruA.
- 2-Oxoglutarate <=> L-Glutamate. L-Glutamate + NAD+ + H2O <=> 2-Oxoglutarate + Ammonia + NADH + H+ (R00243, EC 1.4.1.2, 1.4.1.3). Catalysed by glutamate dehydrogenase (NAD(P)+): JWS14_03980, JWS14_29085, JWS14_42795; glutamate dehydrogenase: JWS14_07160, JWS14_24695, JWS14_25615.
- Glyoxylate <=> 2-Hydroxy-3-oxopropanoate. 2 Glyoxylate <=> 2-Hydroxy-3-oxopropanoate + CO2 (R00013, EC 4.1.1.47). Catalysed by tartronate-semialdehyde synthase: gcl (JWS14_13500).
- 2-Hydroxy-3-oxopropanoate <=> 2-Dehydro-3-deoxy-D-glucarate. 2-Hydroxy-3-oxopropanoate + Pyruvate <=> 2-Dehydro-3-deoxy-D-glucarate (R03277, EC 4.1.2.20). Catalysed by 2-dehydro-3-deoxyglucarate aldolase: JWS14_03250.
- (4R)-4-Hydroxy-2-oxoglutarate <=> L-erythro-4-Hydroxyglutamate. L-erythro-4-Hydroxyglutamate + 2-Oxoglutarate <=> (4R)-4-Hydroxy-2-oxoglutarate + L-Glutamate (R05052, EC 2.6.1.1). Catalysed by aspartate aminotransferase: JWS14_16570.
- L-erythro-4-Hydroxyglutamate <=> L-1-Pyrroline-3-hydroxy-5-carboxylate. L-1-Pyrroline-3-hydroxy-5-carboxylate + NAD+ + 2 H2O <=> L-erythro-4-Hydroxyglutamate + NADH + H+ (R04444, EC 1.2.1.88). Catalysed by 1-pyrroline-5-carboxylate dehydrogenase: pruA.
- L-erythro-4-Hydroxyglutamate <=> L-1-Pyrroline-3-hydroxy-5-carboxylate. L-1-Pyrroline-3-hydroxy-5-carboxylate + NADP+ + 2 H2O <=> L-erythro-4-Hydroxyglutamate + NADPH + H+ (R04445, EC 1.2.1.88). Catalysed by 1-pyrroline-5-carboxylate dehydrogenase: pruA.
- L-erythro-4-Hydroxyglutamate <=> L-4-Hydroxyglutamate semialdehyde. L-erythro-4-Hydroxyglutamate + NADH + H+ <=> L-4-Hydroxyglutamate semialdehyde + NAD+ + H2O (R05051, EC 1.2.1.88). Catalysed by 1-pyrroline-5-carboxylate dehydrogenase: pruA.
- Glyoxylate <=> Glycolate. Glycolate + Acceptor <=> Glyoxylate + Reduced acceptor (R00476, EC 1.1.99.14). Catalysed by glycolate dehydrogenase FAD-linked subunit: JWS14_08170, JWS14_17615, JWS14_19265.
- Hydroxypyruvate <=> 2-Hydroxy-3-oxopropanoate (R01394, EC 5.3.1.22). Catalysed by hydroxypyruvate isomerase: JWS14_13510, JWS14_28835, JWS14_42360.
- Glycine <=> L-Threonine. L-Threonine <=> Glycine + Acetaldehyde (R00751, EC 4.1.2.48). Catalysed by threonine aldolase: JWS14_20805.
- alpha-Aminopropiononitrile <=> Alanine. alpha-Aminopropiononitrile + 2 H2O <=> Alanine + Ammonia (R03542, EC 3.5.5.1). Catalysed by nitrilase: JWS14_00640.
- gamma-Amino-gamma-cyanobutanoate <=> Glutamate. gamma-Amino-gamma-cyanobutanoate + 2 H2O <=> Glutamate + Ammonia (R01887, EC 3.5.5.1). Catalysed by nitrilase: JWS14_00640.
- (S)-Lactate <=> Acetate. (S)-Lactate + Oxygen <=> Acetate + CO2 + H2O (R00319, EC 1.13.12.4). Catalysed by lactate 2-monooxygenase: JWS14_28565.
- Acetate <=> Acetyl-CoA. ATP + Acetate + CoA <=> ADP + Acetyl-CoA + Orthophosphate (R00229, EC 6.2.1.13). Catalysed by acetate---CoA ligase (ADP-forming): JWS14_02550, JWS14_43760.
- Acetate <=> Acetyl adenylate. ATP + Acetate <=> Diphosphate + Acetyl adenylate (R00316, EC 6.2.1.1). Catalysed by acetyl-CoA synthetase: JWS14_08285, JWS14_14520, JWS14_16195, acs, JWS14_25760, JWS14_35710.
- Acetyl adenylate <=> Acetyl-CoA. Acetyl adenylate + CoA <=> AMP + Acetyl-CoA (R00236, EC 6.2.1.1). Catalysed by acetyl-CoA synthetase: JWS14_08285, JWS14_14520, JWS14_16195, acs, JWS14_25760, JWS14_35710.
- Acetaldehyde <=> Acetate. Acetaldehyde + NAD+ + H2O <=> Acetate + NADH + H+ (R00710, EC 1.2.1.3). Catalysed by aldehyde dehydrogenase (NAD+): JWS14_00300, JWS14_03985, JWS14_08980, JWS14_10805, JWS14_14580, JWS14_16015, JWS14_16080, JWS14_16220, JWS14_16645, JWS14_20740, JWS14_25025, JWS14_25710, JWS14_25755, JWS14_28405, JWS14_38960, JWS14_41485, JWS14_41660, JWS14_42060, JWS14_44075, JWS14_44210, JWS14_44425.
- Acetaldehyde <=> Acetate. Acetaldehyde + NADP+ + H2O <=> Acetate + NADPH + H+ (R00711, EC 1.2.1.5, 1.2.1.-). Catalysed by aldehyde dehydrogenase (NAD(P)+): JWS14_08805; aldehyde dehydrogenase: JWS14_33155, JWS14_48710.
- (S)-Lactate <=> Lactoyl-CoA. Lactoyl-CoA + Propanoate <=> (S)-Lactate + Propanoyl-CoA (R01449, EC 2.8.3.1). Catalysed by propionate CoA-transferase: JWS14_12595.
- Acetyl phosphate <=> Acetate. Acetyl phosphate + H2O <=> Acetate + Orthophosphate (R00317, EC 3.6.1.7). Catalysed by acylphosphatase: JWS14_35385.
- Pyruvate <=> L-Cysteine. L-Cysteine + H2O <=> Hydrogen sulfide + Pyruvate + Ammonia (R00782, EC 4.4.1.1, 4.4.1.28). Catalysed by cystathionine gamma-lyase: JWS14_35275; L-cysteine desulfidase: JWS14_10365.
- L-Cystine <=> Thiocysteine. L-Cystine + H2O <=> Pyruvate + Ammonia + Thiocysteine (R02408, EC 4.4.1.1). Catalysed by cystathionine gamma-lyase: JWS14_35275.
- L-Cysteate <=> 3-Sulfopyruvate. L-Cysteate + 2-Oxoglutarate <=> 3-Sulfopyruvate + L-Glutamate (R02433, EC 2.6.1.1). Catalysed by aspartate aminotransferase: JWS14_16570.
- D-Alanine <=> D-Alanyl-D-alanine. ATP + 2 D-Alanine <=> ADP + Orthophosphate + D-Alanyl-D-alanine (R01150, EC 6.3.2.4). Catalysed by D-alanine-D-alanine ligase: JWS14_35280.
- Pyruvate <=> Mercaptopyruvate. Mercaptopyruvate + Thioredoxin <=> Hydrogen sulfide + Pyruvate + Thioredoxin disulfide (R03105, EC 2.8.1.2). Catalysed by thiosulfate/3-mercaptopyruvate sulfurtransferase: JWS14_03935, JWS14_17565, JWS14_26860, JWS14_29645, JWS14_34200.
- D-Cysteine <=> Pyruvate. D-Cysteine + H2O <=> Hydrogen sulfide + Ammonia + Pyruvate (R01874, EC 4.4.1.15). Catalysed by D-cysteine desulfhydrase: JWS14_24775.
- Pyruvate <=> Acetate. Pyruvate + Ubiquinone + H2O <=> Acetate + Ubiquinol + CO2 (R03145, EC 1.2.5.1). Catalysed by pyruvate dehydrogenase (quinone): JWS14_05545, JWS14_48650.
- 3-Sulfinylpyruvate <=> 3-Sulfino-L-alanine. 3-Sulfino-L-alanine + 2-Oxoglutarate <=> 3-Sulfinylpyruvate + L-Glutamate (R02619, EC 2.6.1.1). Catalysed by aspartate aminotransferase: JWS14_16570.
- L-Cysteine + [Enzyme]-cysteine <=> [Enzyme]-S-sulfanylcysteine. [Enzyme]-cysteine + L-Cysteine <=> [Enzyme]-S-sulfanylcysteine + L-Alanine (R07460, EC 2.8.1.7). Catalysed by cysteine desulfurase: JWS14_31215, JWS14_35075.
- 3-Sulfino-L-alanine <=> Hypotaurine. 3-Sulfino-L-alanine <=> Hypotaurine + CO2 (R02466, EC 4.1.1.15). Catalysed by glutamate decarboxylase: JWS14_32835.
- Taurine <=> L-Cysteate. L-Cysteate <=> Taurine + CO2 (R01682, EC 4.1.1.15). Catalysed by glutamate decarboxylase: JWS14_32835.
- Taurine <=> Sulfoacetaldehyde. Taurine + 2-Oxoglutarate <=> Sulfoacetaldehyde + L-Glutamate (R01684, EC 2.6.1.55). Catalysed by taurine---2-oxoglutarate transaminase: JWS14_24150.
- Sulfoacetaldehyde <=> Acetyl phosphate. Sulfoacetaldehyde + Orthophosphate <=> Acetyl phosphate + Sulfite (R05651, EC 2.3.3.15). Catalysed by sulfoacetaldehyde acetyltransferase: xsc (JWS14_18960).
- Mercaptopyruvate <=> L-Cysteine. L-Cysteine + 2-Oxoglutarate <=> Mercaptopyruvate + Glutamate (R00896, EC 2.6.1.1). Catalysed by aspartate aminotransferase: JWS14_16570.
- Phosphoenolpyruvate <=> Pyruvate. Nucleoside triphosphate + Pyruvate <=> NDP + Phosphoenolpyruvate (R02320, EC 2.7.1.40). Catalysed by pyruvate kinase: pyk.
- Phosphoenolpyruvate <=> Enolpyruvoyl-2-diphospho-5'-guanosine. Phosphoenolpyruvate + GTP <=> Enolpyruvoyl-2-diphospho-5'-guanosine + Diphosphate (R12646, EC 2.7.7.105). Catalysed by 2-phospho-L-lactate/phosphoenolpyruvate guanylyltransferase: cofC.
- Enolpyruvoyl-2-diphospho-5'-guanosine <=> Dehydro coenzyme F420-0. Enolpyruvoyl-2-diphospho-5'-guanosine + 7,8-Didemethyl-8-hydroxy-5-deazariboflavin <=> GMP + Dehydro coenzyme F420-0 (R12648, EC 2.7.8.28). Catalysed by LPPG:FO 2-phospho-L-lactate transferase: JWS14_25815, JWS14_34325.
- Dehydro coenzyme F420-0 <=> Coenzyme F420-0. Coenzyme F420-0 + FMN <=> Dehydro coenzyme F420-0 + Reduced FMN (R12720, EC 1.3.8.17). Catalysed by dehydro coenzyme F420 reductase / coenzyme F420-0:L-glutamate ligase / coenzyme F420-1:gamma-L-glutamate ligase: JWS14_25820, JWS14_34320.
- Oxaloacetate <=> L-Aspartate. L-Aspartate + H2O + Oxygen <=> Oxaloacetate + Ammonia + Hydrogen peroxide (R00357, EC 1.4.3.16). Catalysed by L-aspartate oxidase: JWS14_05385.
- Oxaloacetate <=> Pyruvate. Oxaloacetate + 2 Sodium cation <=> Pyruvate + CO2 + 2 Sodium cation (R12212, EC 7.2.4.2). Catalysed by oxaloacetate decarboxylase (Na+ extruding) subunit alpha: JWS14_17295.
- Glyoxylate <=> Glycolate. Glycolate + NAD+ <=> Glyoxylate + NADH + H+ (R00717, EC 1.1.1.26). Catalysed by glyoxylate reductase: JWS14_27180.
- 2-Oxoglutarate <=> Succinyl-CoA. 2-Oxoglutarate + CoA + NAD+ <=> Succinyl-CoA + CO2 + NADH + H+ (R08549, EC 1.2.1.105). Catalysed by dihydrolipoyl dehydrogenase: lpdA; 2-oxoglutarate dehydrogenase E2 component (dihydrolipoamide succinyltransferase): JWS14_02570, JWS14_38605, JWS14_45280, JWS14_47150, JWS14_47830; multifunctional 2-oxoglutarate metabolism enzyme: JWS14_32815.
- D-Glutamate <=> D-Glutamine. D-Glutamine + H2O <=> D-Glutamate + Ammonia (R01579, EC 3.5.1.2). Catalysed by glutaminase: glsA; phosphoribosylformylglycinamidine synthase subunit PurQ / glutaminase: purQ.
- (3S)-Citramalyl-CoA <=> (S)-2-Methylmalate. Succinyl-CoA + (S)-2-Methylmalate <=> Succinate + (3S)-Citramalyl-CoA (R03154, EC 2.8.3.22). Catalysed by itaconate CoA-transferase: JWS14_11895, JWS14_16175, JWS14_17475, JWS14_20800, JWS14_41675.
- Lanosterol <=> 4,4-Dimethyl-5alpha-cholesta-8,14,24-trien-3beta-ol. Lanosterol + 6 Reduced ferredoxin + 6 H+ + 3 Oxygen <=> 4,4-Dimethyl-5alpha-cholesta-8,14,24-trien-3beta-ol + Formate + 6 Oxidized ferredoxin + 4 H2O (R12323, EC 1.14.15.36). Catalysed by sterol 14alpha-demethylase: JWS14_25880.
- Succinate semialdehyde <=> 2,4-Dihydroxyhept-2-enedioate. Succinate semialdehyde + Pyruvate <=> 2,4-Dihydroxyhept-2-enedioate (R01647, EC 4.1.2.52). Catalysed by 4-hydroxy-2-oxoheptanedioate aldolase: JWS14_10715, JWS14_15385, JWS14_21135, JWS14_25410.
- 2-Hydroxy-2,4-pentadienoate <=> 2-Hydroxy-6-oxonona-2,4-diene-1,9-dioate. 2-Hydroxy-2,4-pentadienoate + Succinate <=> 2-Hydroxy-6-oxonona-2,4-diene-1,9-dioate + H2O (R02603, EC 3.7.1.14). Catalysed by 2-hydroxy-6-oxonona-2,4-dienedioate hydrolase: JWS14_14425.
- 2-Methylpropanoyl-CoA <=> 2-Methylprop-2-enoyl-CoA. 2-Methylpropanoyl-CoA + Acceptor <=> 2-Methylprop-2-enoyl-CoA + Reduced acceptor (R02661, EC 1.3.8.1, 1.3.8.5, 1.3.8.7). Catalysed by butyryl-CoA dehydrogenase: JWS14_17150, JWS14_24625, JWS14_46505, JWS14_47425; acyl-CoA dehydrogenase: JWS14_02665, JWS14_03870, JWS14_07740, JWS14_09895, JWS14_12170, JWS14_13790, JWS14_13830, JWS14_14340, JWS14_14505, JWS14_16190, JWS14_16270, JWS14_17955, JWS14_19220, JWS14_21705, JWS14_26290, JWS14_31270, JWS14_31495, JWS14_32225, JWS14_34745, JWS14_35870, JWS14_38490, JWS14_38510, JWS14_38820, JWS14_43090, JWS14_43135, JWS14_43305, JWS14_44045, JWS14_44155, JWS14_46135, JWS14_46460, JWS14_47465, JWS14_47845, JWS14_48025; short-chain 2-methylacyl-CoA dehydrogenase: JWS14_33235.
- 2-Methylprop-2-enoyl-CoA <=> (S)-3-Hydroxyisobutyryl-CoA. 2-Methylprop-2-enoyl-CoA + H2O <=> (S)-3-Hydroxyisobutyryl-CoA (R04224, EC 4.2.1.17). Catalysed by enoyl-CoA hydratase: JWS14_07885, JWS14_22360, JWS14_24710, JWS14_24995, JWS14_35010, JWS14_38870; 3-hydroxyacyl-CoA dehydrogenase / enoyl-CoA hydratase / 3-hydroxybutyryl-CoA epimerase: JWS14_22910, JWS14_43825.
- (S)-3-Hydroxyisobutyrate <=> (S)-Methylmalonate semialdehyde. (S)-3-Hydroxyisobutyrate + NAD+ <=> (S)-Methylmalonate semialdehyde + NADH + H+ (R05066, EC 1.1.1.31). Catalysed by 3-hydroxyisobutyrate dehydrogenase: JWS14_04165, mmsB (JWS14_07890), mmsB (JWS14_25035), JWS14_47750.
- (S)-Methylmalonate semialdehyde <=> Propanoyl-CoA. (S)-Methylmalonate semialdehyde + CoA + NAD+ <=> Propanoyl-CoA + CO2 + NADH + H+ (R00935, EC 1.2.1.27). Catalysed by malonate-semialdehyde dehydrogenase (acetylating) / methylmalonate-semialdehyde dehydrogenase: JWS14_06980, JWS14_07905, JWS14_13680, JWS14_24145, JWS14_24530, JWS14_38925, JWS14_38965, JWS14_45070, JWS14_47240.
- (S)-Methylmalonate semialdehyde <=> Methylmalonate. (S)-Methylmalonate semialdehyde + NAD+ + H2O <=> Methylmalonate + NADH + H+ (R03869, EC 1.2.1.3). Catalysed by aldehyde dehydrogenase (NAD+): JWS14_00300, JWS14_03985, JWS14_08980, JWS14_10805, JWS14_14580, JWS14_16015, JWS14_16080, JWS14_16220, JWS14_16645, JWS14_20740, JWS14_25025, JWS14_25710, JWS14_25755, JWS14_28405, JWS14_38960, JWS14_41485, JWS14_41660, JWS14_42060, JWS14_44075, JWS14_44210, JWS14_44425.
- (S)-Methylmalonate semialdehyde <=> L-3-Aminoisobutanoate. L-3-Aminoisobutanoate + 2-Oxoglutarate <=> (S)-Methylmalonate semialdehyde + L-Glutamate (R04188, EC 2.6.1.22). Catalysed by 4-aminobutyrate aminotransferase / (S)-3-amino-2-methylpropionate transaminase / 5-aminovalerate transaminase: gabT.
- 2-Methylpropanoyl-CoA <=> [Dihydrolipoyllysine-residue (2-methylpropanoyl)transferase] S-(2-methylpropanoyl)dihydrolipoyllysine. 2-Methylpropanoyl-CoA + Enzyme N6-(dihydrolipoyl)lysine <=> CoA + [Dihydrolipoyllysine-residue (2-methylpropanoyl)transferase] S-(2-methylpropanoyl)dihydrolipoyllysine (R02662, EC 2.3.1.168). Catalysed by 2-oxoisovalerate dehydrogenase E2 component (dihydrolipoyl transacylase): JWS14_08105, JWS14_16910, JWS14_17585, JWS14_42315.
- D-Phenylalanine <=> Phenylpyruvate. D-Phenylalanine + H2O + Quinone <=> Phenylpyruvate + Ammonia + Hydroquinone (R01374, EC 1.4.5.1). Catalysed by D-amino-acid dehydrogenase: JWS14_11250, JWS14_19035.
- Phenylpyruvate <=> 2-Hydroxyphenylacetate. Phenylpyruvate + Oxygen <=> 2-Hydroxyphenylacetate + CO2 (R01372, EC 1.13.11.27). Catalysed by 4-hydroxyphenylpyruvate dioxygenase: hppD.
- 2-Phenylacetamide <=> Phenylacetic acid. 2-Phenylacetamide + H2O <=> Phenylacetic acid + Ammonia (R02540, EC 3.5.1.4). Catalysed by amidase: JWS14_06405, JWS14_16550, JWS14_18410, JWS14_21465, JWS14_21960, JWS14_23825, JWS14_26510, JWS14_26680, JWS14_32895, JWS14_40520, JWS14_48915, JWS14_48930, JWS14_48940.
- Phenylacetic acid <=> Phenylacetaldehyde. Phenylacetaldehyde + NAD+ + H2O <=> Phenylacetic acid + NADH + H+ (R02536, EC 1.2.1.39, 1.2.1.5). Catalysed by aldehyde dehydrogenase (NAD(P)+): JWS14_08805; phenylacetaldehyde dehydrogenase: JWS14_38960, JWS14_13110, JWS14_15965, JWS14_38135.
- Phenylacetic acid <=> Phenylacetaldehyde. Phenylacetaldehyde + NADP+ + H2O <=> Phenylacetic acid + NADPH + H+ (R02537, EC 1.2.1.5). Catalysed by aldehyde dehydrogenase (NAD(P)+): JWS14_08805.
